One subsystem of SRR9222460.asm1 (Gibbons-Lab/2021_microbiome_course_data), a genome-scale metabolic model of an organism or community that the file does not name: 13 reactions and 16 genes.
The model file names no subsystems; reactions are grouped by the subsystem or pathway that their identifiers have in BiGG, VMH, KEGG or MetaCyc, so a group may be only a fragment of its pathway.

- D-Glucose 6-phosphate + NADP+ <-> 6-phospho-D-glucono-1,5-lactone + H+ + NADPH in the cytosol. Glucose 6-phosphate dehydrogenase (EC 1.1.1.363, 1.1.1.49), no gene assigned. Rhea 15841, 15842; KEGG R00835; MetaNetX MNXR99907.
- 6-phospho-D-glucono-1,5-lactone + H2O -> 6-Phospho-D-gluconate + H+ in the cytosol. 6-phosphogluconolactonase (EC 3.1.1.31), encoded by k141_171_24. Rhea 12556, 12557; KEGG R02035; MetaNetX MNXR102539.
- 6-Phospho-D-gluconate -> 2-Dehydro-3-deoxy-D-gluconate 6-phosphate + H2O in the cytosol. 6-phosphogluconate dehydratase (EC 4.2.1.12), encoded by k141_162_32 or k141_37_30. Rhea 17277, 17278; KEGG R02036; MetaNetX MNXR97898.
- 2-Dehydro-3-deoxy-D-gluconate 6-phosphate -> Glyceraldehyde 3-phosphate + Pyruvate in the cytosol. 2-dehydro-3-deoxy-phosphogluconate aldolase (EC 4.1.2.14, 4.1.2.55), encoded by k141_109_75. Rhea 17089, 17090; KEGG R05605; MetaNetX MNXR97897.
- Alpha-D-Ribose 5-phosphate + D-Xylulose 5-phosphate <-> Glyceraldehyde 3-phosphate + Sedoheptulose 7-phosphate in the cytosol. Transketolase (EC 2.2.1.1), encoded by k141_171_21 or k141_171_22 or (k141_171_21 and k141_171_22). MetaNetX MNXR104868.
- D-Erythrose 4-phosphate + D-Xylulose 5-phosphate <-> D-Fructose 6-phosphate + Glyceraldehyde 3-phosphate in the cytosol. Transketolase (EC 2.2.1.1), encoded by k141_171_21 or k141_171_22 or (k141_171_21 and k141_171_22). Rhea 27626, 27627; KEGG R01830; MetaNetX MNXR104869.
- ATP + Sedoheptulose 7-phosphate -> ADP + H+ + Sedoheptulose 1,7-bisphosphate in the cytosol. Phosphofructokinase (s7p) (EC 2.7.1.11), encoded by k141_122_452 or k141_25_45 or k141_69_1 or (k141_25_45 and k141_69_1). Rhea 31443, 31444; KEGG R01843; MetaNetX MNXR102510.
- Sedoheptulose 1,7-bisphosphate <-> Dihydroxyacetone phosphate + D-Erythrose 4-phosphate in the cytosol. Sedoheptulose 1,7-bisphosphate D-glyceraldehyde-3-phosphate-lyase (EC 4.1.2.13), encoded by k141_65_2. Rhea 30167, 30168; KEGG R01829; MetaNetX MNXR99461.
- H2O + Sedoheptulose 1,7-bisphosphate -> Phosphate + Sedoheptulose 7-phosphate in the cytosol. Sedoheptulose-bisphosphatase (EC 3.1.3.11, 3.1.3.37), encoded by k141_118_42. Rhea 17461, 17462; KEGG R01845; MetaNetX MNXR104279.
- D-Glucose 6-phosphate <-> Beta D glucose 6 phosphate in the cytosol. Glucose 6 phosphate isomerase (EC 5.1.3.15, 5.3.1.9), encoded by k141_65_70. MetaNetX MNXR99909.
- 2-deoxy-alpha-D-ribose 1-phosphate -> 2-Deoxy-D-ribose 5-phosphate + 2 H+ in the cytosol. PPM2_2, encoded by k141_58_75.
- Alpha-D-Ribose 5-phosphate <-> D-Ribulose 5-phosphate in the cytosol. Ribose-5-phosphate isomerase (EC 5.3.1.6), encoded by k141_171_60 or k141_65_23. MetaNetX MNXR104084.
- D-Ribulose 5-phosphate <-> D-Xylulose 5-phosphate in the cytosol. Ribulose 5-phosphate 3-epimerase (EC 5.1.3.1), encoded by k141_28_23. Rhea 13677, 13678; KEGG R01529; MetaNetX MNXR104083.

Genes: k141_109_75, k141_162_32, k141_37_30, k141_65_2, k141_65_70, k141_122_452, k141_25_45, k141_69_1, k141_171_24, k141_58_75, k141_28_23, k141_171_60, k141_65_23, k141_118_42, k141_171_21, k141_171_22

Subsystem: Pentose phosphate pathway